One subsystem of EMBL GEMs Cupriavidus metallidurans CH34, a genome-scale metabolic model of Cupriavidus metallidurans CH34: 23 reactions and 24 genes.
The model file names no subsystems; reactions are grouped by the subsystem or pathway that their identifiers have in BiGG, VMH, KEGG or MetaCyc, so a group may be only a fragment of its pathway.

1. Adenylosuccinate synthase, EC 6.3.4.4
   L-Aspartate + GTP + IMP => N6-(1,2-Dicarboxyethyl)-AMP + GDP + 2 H+ + Phosphate  (cytosol)
   Genes: WP_011516809.1

2. Adenylsuccinate lyase, EC 4.3.2.2
   N6-(1,2-Dicarboxyethyl)-AMP <=> AMP + Fumarate  (cytosol)
   Genes: WP_085959045.1

3. Adenylosuccinate lyase, EC 4.3.2.2
   (S)-2-[5-Amino-1-(5-phospho-D-ribosyl)imidazole-4-carboxamido]succinate <=> 5-Amino-1-(5-Phospho-D-ribosyl)imidazole-4-carboxamide + Fumarate  (cytosol)
   Genes: WP_085959045.1

4. Phosphoribosylaminoimidazolecarboxamide formyltransferase, EC 2.1.2.3
   10-Formyltetrahydrofolate + 5-Amino-1-(5-Phospho-D-ribosyl)imidazole-4-carboxamide <=> 5-Formamido-1-(5-phospho-D-ribosyl)imidazole-4-carboxamide + 5,6,7,8-Tetrahydrofolate  (cytosol)
   Genes: WP_011515301.1

5. IMP cyclohydrolase, EC 3.5.4.10
   H2O + IMP <=> 5-Formamido-1-(5-phospho-D-ribosyl)imidazole-4-carboxamide  (cytosol)
   Genes: WP_011515301.1

6. Phosphoribosylglycinamide formyltransferase, EC 2.1.2.2
   10-Formyltetrahydrofolate + N1-(5-Phospho-D-ribosyl)glycinamide <=> N2-Formyl-N1-(5-phospho-D-ribosyl)glycinamide + H+ + 5,6,7,8-Tetrahydrofolate  (cytosol)
   Genes: WP_011517430.1

7. Phosphoribosylformylglycinamidine synthase, EC 6.3.5.3
   ATP + N2-Formyl-N1-(5-phospho-D-ribosyl)glycinamide + L-Glutamine + H2O => ADP + 2-(Formamido)-N1-(5-phospho-D-ribosyl)acetamidine + L-Glutamate + H+ + Phosphate  (cytosol)
   Genes: WP_011516594.1

8. Phosphoribosylaminoimidazole synthase, EC 6.3.3.1
   ATP + 2-(Formamido)-N1-(5-phospho-D-ribosyl)acetamidine => ADP + 5-amino-1-(5-phospho-D-ribosyl)imidazole + 2 H+ + Phosphate  (cytosol)
   Genes: purM

9. Aspartate carbamoyltransferase, EC 2.1.3.2
   L-Aspartate + Carbamoyl phosphate => N-Carbamoyl-L-aspartate + H+ + Phosphate  (cytosol)
   Genes: NDB4MOL1_RS02105

10. Dihydroorotase, EC 3.5.2.3
   (S)-Dihydroorotate + H2O <=> N-Carbamoyl-L-aspartate + H+  (cytosol)
   Genes: WP_011515282.1 or WP_011515890.1 or WP_011518910.1 or WP_035820506.1

11. CTP synthase (glutamine), EC 6.3.4.2
   ATP + L-Glutamine + H2O + UTP => ADP + CTP + L-Glutamate + 2 H+ + Phosphate  (cytosol)
   Genes: WP_011515844.1

12. Dihydoorotic acid dehydrogenase (quinone8)
   (S)-Dihydroorotate + Ubiquinone-8 => Orotate + Ubiquinol-8  (cytosol)
   Genes: WP_017514992.1

13. Orotate phosphoribosyltransferase, EC 2.4.2.10
   Orotidine 5'-phosphate + Diphosphate <=> Orotate + 5-Phospho-alpha-D-ribose 1-diphosphate  (cytosol)
   Genes: pyrE

14. Glutamine phosphoribosyldiphosphate amidotransferase, EC 2.4.2.14
   L-Glutamine + H2O + 5-Phospho-alpha-D-ribose 1-diphosphate => L-Glutamate + Diphosphate + 5-Phospho-beta-D-ribosylamine  (cytosol)
   Genes: purF

15. Phosphoribosylglycinamide synthase, EC 6.3.4.13
   ATP + Glycine + 5-Phospho-beta-D-ribosylamine <=> ADP + N1-(5-Phospho-D-ribosyl)glycinamide + H+ + Phosphate  (cytosol)
   Genes: WP_011515624.1

16. GAR transformylase-T, EC 2.1.2.-
   ATP + Formate + N1-(5-Phospho-D-ribosyl)glycinamide => ADP + N2-Formyl-N1-(5-phospho-D-ribosyl)glycinamide + H+ + Phosphate  (cytosol)
   Genes: WP_011516549.1

17. Dihydroorotic acid (menaquinone-8)
   (S)-Dihydroorotate + Menaquinone 8 => Menaquinol 8 + Orotate  (cytosol)
   Genes: WP_017514992.1

18. Dihydoorotic acid dehydrogenase  irreversible, EC 1.3.99.11
   (S)-Dihydroorotate + O2 => Hydrogen peroxide + Orotate  (cytosol)
   Genes: WP_017514992.1

19. IMP dehydrogenase, EC 1.1.1.205
   H2O + IMP + NAD+ => H+ + NADH + Xanthosine 5'-phosphate  (cytosol)
   Genes: WP_011515922.1 or WP_011516210.1

20. GMP synthase, EC 6.3.5.2
   ATP + Ammonium + Xanthosine 5'-phosphate => AMP + GMP + 2 H+ + Diphosphate  (cytosol)
   Genes: WP_011516314.1

21. GMP synthase, EC 6.3.5.2
   ATP + L-Glutamine + H2O + Xanthosine 5'-phosphate => AMP + L-Glutamate + GMP + 2 H+ + Diphosphate  (cytosol)
   Genes: WP_011516212.1 or WP_011516314.1

22. Orotidine-5'-phosphate decarboxylase, EC 4.1.1.23
   H+ + Orotidine 5'-phosphate => CO2 + UMP  (cytosol)
   Genes: WP_011517553.1

23. Phosphoribosylaminoimidazolesuccinocarboxamide synthase, EC 6.3.2.6
   5-amino-1-(5-phospho-D-ribosyl)imidazole-4-carboxylate + L-Aspartate + ATP => (S)-2-[5-Amino-1-(5-phospho-D-ribosyl)imidazole-4-carboxamido]succinate + ADP + H+ + Phosphate  (cytosol)
   Genes: NDB4MOL1_RS18845 or WP_011517335.1

Genes: WP_085959045.1, WP_011516809.1, WP_011515301.1, NDB4MOL1_RS02105, WP_011515844.1, WP_017514992.1, WP_011515282.1, WP_011515890.1, WP_011518910.1, WP_035820506.1, WP_011517430.1, WP_011516549.1, purF, WP_011516314.1, WP_011516212.1, WP_011515922.1, WP_011516210.1, WP_011517553.1, pyrE, WP_011515624.1, purM, NDB4MOL1_RS18845, WP_011517335.1, WP_011516594.1

Subsystem: Purine and Pyrimidine Biosynthesis